One subsystem of bin_41 (hariszaf/microbetag), a genome-scale metabolic model of an organism or community that the file does not name: 20 reactions and 26 genes.
The model file names no subsystems; reactions are grouped by the subsystem or pathway that their identifiers have in BiGG, VMH, KEGG or MetaCyc, so a group may be only a fragment of its pathway.

1. Aldehyde dehydrogenase  indole 3 acetaldehyde  NADP, EC 1.2.1.5
   H2O + Indole 3 acetaldehyde + NADP+ → 2 H+ + Indole 3 acetate + NADPH  (cytosol)
   Genes: bin_41_peg_1388
   MetaNetX MNXR95746

2. 3-deoxy-D-arabino-heptulosonate 7-phosphate synthetase, EC 2.5.1.54
   D-Erythrose 4-phosphate + H2O + Phosphoenolpyruvate → 2-Dehydro-3-deoxy-D-arabino-heptonate 7-phosphate + Phosphate  (cytosol)
   Genes: bin_41_peg_4101 or bin_41_peg_6792
   Rhea 14717, 14718; KEGG R01826; MetaNetX MNXR97218

3. 3-dehydroquinate synthase, EC 4.2.3.4
   2-Dehydro-3-deoxy-D-arabino-heptonate 7-phosphate → 3-Dehydroquinate + Phosphate  (cytosol)
   Genes: bin_41_peg_3197
   Rhea 21968, 21969; KEGG R03083; MetaNetX MNXR97447

4. 3-dehydroquinate dehydratase, irreversible, EC 4.2.1.10
   3-Dehydroquinate → 3-Dehydroshikimate + H2O  (cytosol)
   Genes: bin_41_peg_3776 or bin_41_peg_4572
   Rhea 21096, 21097; KEGG R03084; MetaNetX MNXR97449

5. Shikimate dehydrogenase, EC 1.1.1.25, 1.1.1.282
   3-Dehydroshikimate + H+ + NADPH ⇌ NADP+ + Shikimate  (cytosol)
   Genes: bin_41_peg_1837
   Rhea 17737, 17738; KEGG R02413; MetaNetX MNXR104378

6. 3-phosphoshikimate 1-carboxyvinyltransferase, EC 2.5.1.19
   Phosphoenolpyruvate + Shikimate 5-phosphate ⇌ 5-O-(1-Carboxyvinyl)-3-phosphoshikimate + Phosphate  (cytosol)
   Genes: bin_41_peg_7649
   Rhea 21256, 21257; KEGG R03460; MetaNetX MNXR103226

7. Chorismate synthase, EC 4.2.3.5
   5-O-(1-Carboxyvinyl)-3-phosphoshikimate → Chorismate + Phosphate  (cytosol)
   Genes: bin_41_peg_637
   Rhea 21020, 21021; KEGG R01714; MetaNetX MNXR96709

8. Anthranilate synthase, EC 4.1.3.27
   Chorismate + L-Glutamine → Anthranilate + L-Glutamate + H+ + Pyruvate  (cytosol)
   Genes: bin_41_peg_4477 or (bin_41_peg_4477 and bin_41_peg_4478)
   Rhea 21732, 21733; KEGG R00986; MetaNetX MNXR95843

9. Anthranilate phosphoribosyltransferase, EC 2.4.2.18
   Anthranilate + 5-Phospho-alpha-D-ribose 1-diphosphate → Diphosphate + N-(5-Phospho-D-ribosyl)anthranilate  (cytosol)
   Genes: bin_41_peg_4475
   Rhea 11768, 11769; KEGG R01073; MetaNetX MNXR95842

10. Phosphoribosylanthranilate isomerase (irreversible), EC 5.3.1.24
   N-(5-Phospho-D-ribosyl)anthranilate → 1-(2-Carboxyphenylamino)-1-deoxy-D-ribulose 5-phosphate  (cytosol)
   Genes: bin_41_peg_1438
   Rhea 21540, 21541; KEGG R03509; MetaNetX MNXR103156

11. Indole-3-glycerol-phosphate synthase, EC 4.1.1.48
   1-(2-Carboxyphenylamino)-1-deoxy-D-ribulose 5-phosphate + H+ → C'-(3-Indolyl)-glycerol 3-phosphate + CO2 + H2O  (cytosol)
   Genes: bin_41_peg_1436
   Rhea 23476, 23477; KEGG R03508; MetaNetX MNXR100814

12. Tryptophan synthase (indoleglycerol phosphate), EC 4.2.1.20
   C'-(3-Indolyl)-glycerol 3-phosphate + L-Serine → Glyceraldehyde 3-phosphate + H2O + L-Tryptophan  (cytosol)
   Genes: bin_41_peg_1439 or bin_41_peg_3154 or (bin_41_peg_1439 and bin_41_peg_1442) or (bin_41_peg_1442 and bin_41_peg_3154)
   Rhea 10532, 10533; KEGG R02722; MetaNetX MNXR104343

13. Tryptophan synthase (indoleglycerol phosphate), EC 4.1.2.8, 4.2.1.20
   C'-(3-Indolyl)-glycerol 3-phosphate → Glyceraldehyde 3-phosphate + Indole  (cytosol)
   Genes: bin_41_peg_1439 or bin_41_peg_1442 or (bin_41_peg_1439 and bin_41_peg_1442)
   Rhea 14081, 14082; KEGG R02340; MetaNetX MNXR99889

14. Tryptophan synthase (indole), EC 4.2.1.122, 4.2.1.20
   Indole + L-Serine → H2O + L-Tryptophan  (cytosol)
   Genes: bin_41_peg_1439 or bin_41_peg_3154 or (bin_41_peg_1439 and bin_41_peg_1442)
   Rhea 26434, 26435; KEGG R00674; MetaNetX MNXR104946

15. Phenylalanine transaminase, EC 2.6.1.1, 2.6.1.5, 2.6.1.57, 2.6.1.9
   2-Oxoglutarate + L-Phenylalanine ⇌ L-Glutamate + Phenylpyruvate  (cytosol)
   Genes: bin_41_peg_1595 or bin_41_peg_2063 or bin_41_peg_2559 or bin_41_peg_5366 or bin_41_peg_6744 or bin_41_peg_7110 or bin_41_peg_7764
   Rhea 25152, 25153; KEGG R00694; MetaNetX MNXR126234

16. Tyrosine transaminase, EC 2.6.1.1, 2.6.1.5, 2.6.1.57, 2.6.1.9
   2-Oxoglutarate + L-Tyrosine ⇌ 3-(4-Hydroxyphenyl)pyruvate + L-Glutamate  (cytosol)
   Genes: bin_41_peg_1595 or bin_41_peg_2063 or bin_41_peg_2559 or bin_41_peg_5366 or bin_41_peg_6744 or bin_41_peg_7110 or bin_41_peg_7764
   Rhea 15093, 15094; KEGG R00734; MetaNetX MNXR105000

17. Tyrosine transaminase  irreversible, EC 2.6.1.1, 2.6.1.5, 2.6.1.57, 2.6.1.9
   3-(4-Hydroxyphenyl)pyruvate + L-Glutamate → 2-Oxoglutarate + L-Tyrosine  (cytosol)
   Genes: bin_41_peg_2559
   Rhea 15093, 15094; KEGG R00734; MetaNetX MNXR105000

18. Chorismate mutase, EC 5.4.99.5
   Chorismate → Prephenate  (cytosol)
   Genes: bin_41_peg_4101 or bin_41_peg_6004
   Rhea 13897, 13898; KEGG R01715; MetaNetX MNXR96708

19. Prephenate dehydrogenase, EC 1.3.1.12
   NAD+ + Prephenate → 3-(4-Hydroxyphenyl)pyruvate + CO2 + NADH  (cytosol)
   Genes: bin_41_peg_6256
   Rhea 13869, 13870; KEGG R01728; MetaNetX MNXR103121

20. Prephenate dehydratase, EC 4.2.1.51, 4.2.1.91
   H+ + Prephenate → CO2 + H2O + Phenylpyruvate  (cytosol)
   Genes: bin_41_peg_6004
   Rhea 21648, 21649; KEGG R01373; MetaNetX MNXR126086

Genes: bin_41_peg_1388, bin_41_peg_4475, bin_41_peg_4477, bin_41_peg_4478, bin_41_peg_4101, bin_41_peg_6004, bin_41_peg_637, bin_41_peg_6792, bin_41_peg_3197, bin_41_peg_3776, bin_41_peg_4572, bin_41_peg_1436, bin_41_peg_1595, bin_41_peg_2063, bin_41_peg_2559, bin_41_peg_5366, bin_41_peg_6744, bin_41_peg_7110, bin_41_peg_7764, bin_41_peg_6256, bin_41_peg_1438, bin_41_peg_7649, bin_41_peg_1837, bin_41_peg_1439, bin_41_peg_3154, bin_41_peg_1442

Subsystem: Tyrosine, Tryptophan, and Phenylalanine Metabolism